AGORA2 Enterococcus casseliflavus EC30: Ubiquinone and other terpenoid-quinone biosynthesis
Organism: Enterococcus casseliflavus EC30
14 reactions and 6 genes.

- chorismate <=> Isochorismate in the cytosol. isochorismate synthase (EC 5.4.99.6), encoded by EGAG_RS11165 or EGAG_RS11165. MetaNetX MNXR3070.
- 2-Oxoglutarate + H+ + Isochorismate => 2-Succinyl-5-enolpyruvyl-6-hydroxy-3-cyclohexene-1-carboxylate + CO2 in the cytosol. 2-succinyl-5-enolpyruvyl-6-hydroxy-3-cyclohexene-1-carboxylic-acid synthase (EC 2.2.1.9), encoded by EGAG_RS11170. MetaNetX MNXR57284.
- 2-Succinyl-5-enolpyruvyl-6-hydroxy-3-cyclohexene-1-carboxylate => 2-Succinyl-6-hydroxy-2,4-cyclohexadiene-1-carboxylate + Pyruvate in the cytosol. 2-succinyl-6-hydroxy-2,4-cyclohexadiene-1-carboxylate synthase (EC 4.2.99.20), encoded by EGAG_RS11175. MetaNetX MNXR57288.
- 2-Succinyl-6-hydroxy-2,4-cyclohexadiene-1-carboxylate => H2O + o-Succinylbenzoate in the cytosol. O-succinylbenzoate-CoA synthase (EC 4.2.1.-), encoded by EGAG_RS11180. MetaNetX MNXR4945.
- ATP + CoA + o-Succinylbenzoate => AMP + Diphosphate + O-Succinylbenzoyl-CoA in the cytosol. o-succinylbenzoate-CoA ligase (EC 6.2.1.26), encoded by EGAG_RS11160. MetaNetX MNXR4944.
- H+ + O-Succinylbenzoyl-CoA => 1,4-Dihydroxy-2-naphthoyl-CoA + H2O in the cytosol. 1,4-dihydroxy-2-naphthoyl-CoA synthase, encoded by EGAG_RS11155.
- O-Succinylbenzoyl-CoA => CoA + 1,4-Dihydroxy-2-naphthoate in the cytosol. naphthoate synthase (EC 4.1.3.36), encoded by EGAG_RS11155. MetaNetX MNXR3857.
- 1,4-Dihydroxy-2-naphthoate + H+ + all-trans-Octaprenyl diphosphate => 2-Demethylmenaquinol 8 + CO2 + Diphosphate in the cytosol. 1,4-dihydroxy-2-naphthoate octaprenyltransferase (EC 2.5.1.74), no gene assigned. MetaNetX MNXR55224.
- 2-Demethylmenaquinol 8 + S-Adenosyl-L-methionine => S-Adenosyl-L-homocysteine + H+ + Menaquinol 8 in the cytosol. S-adenosylmethione:2-demthylmenaquinole methyltransferase (menaquinone 8) (EC 2.1.1.163), no gene assigned. MetaNetX MNXR710.
- 2-Octaprenyl-6-methoxyphenol + 2 ATP + 3 H2O + NAD+ => 2-Octaprenyl-6-methoxy-1,4-benzoquinol + 2 ADP + 3 H+ + NADH + 2 phosphate in the cytosol. 2-octaprenyl-6-methoxyphenol hydroxylase (anaerobic) (EC 1.14.13.-), no gene assigned.
- 2-Octaprenyl-6-methoxy-1,4-benzoquinol + S-Adenosyl-L-methionine => 2-Octaprenyl-3-methyl-6-methoxy- 1,4-benzoquinol + S-Adenosyl-L-homocysteine + H+ in the cytosol. 2-Octaprenyl-6-methoxy-benzoquinol methylase (EC 2.1.1.201), no gene assigned. MetaNetX MNXR69584.
- 2-Octaprenyl-3-methyl-6-methoxy- 1,4-benzoquinol + 2 ATP + 3 H2O + NAD+ => 2-Octaprenyl-3-methyl-5-hydroxy-6-methoxy-1,4-benzoquinol + 2 ADP + 3 H+ + NADH + 2 phosphate in the cytosol. 2-Octaprenyl-3-methyl-6-methoxy-1,4-benzoquinol hydroxylase (anaerobic) (EC 1.14.13.-), no gene assigned. MetaNetX MNXR69587.
- 2-Octaprenyl-3-methyl-5-hydroxy-6-methoxy-1,4-benzoquinol + S-Adenosyl-L-methionine => S-Adenosyl-L-homocysteine + H+ + Ubiquinol-8 in the cytosol. 3-Dimethylubiquinonol 3-methyltransferase (EC 2.1.1.64), no gene assigned. MetaNetX MNXR1632.
- 2-Octaprenylphenol + 2 ATP + 3 H2O + NAD+ => 2-Octaprenyl-6-hydroxyphenol + 2 ADP + 3 H+ + NADH + 2 phosphate in the cytosol. 2-Octaprenylphenol hydroxylase (anaerobic), no gene assigned. MetaNetX MNXR3981.